oleate biosynthesis III (cyanobacteria) in Diaphorobacter nitroreducens
Subsystem of Diaphorobacter-nitroreducens (paromita98/RECONSTRUCTION-OF-GENOME-SCALE-METABOLIC-MODEL), a genome-scale metabolic model of Diaphorobacter nitroreducens. It holds 34 reactions.

- Acyl-CoA + 2-Acyl-sn-glycerol 3-phosphate => H+ + CoA + 1,2-diacyl-sn-glycerol 3-phosphate in the cytosol. Acyl-CoA:2-acyl-sn-glycerol-3-phosphate O-acyltransferase (EC 2.3.1.51), no gene assigned. KEGG R02242; MetaNetX MNXR107401.
- Glycerol-3-phosphate + Acyl-CoA => CoA + 2-Acyl-sn-glycerol 3-phosphate in the cytosol. Acyl-CoA:sn-glycerol-3-phosphate 2-O-acyltransferase (EC 2.3.1.15), no gene assigned. KEGG R06872; MetaNetX MNXR110603.
- H+ + Dodecanoyl-ACP + 1-dodecanoyl-sn-glycerol 3-phosphate => ACP + 1,2-didodecanoyl-sn-glycerol 3-phosphate in the cytosol. 1-tetradecanoyl-sn-glycerol 3-phosphate O-acyltransferase (n-C12:0) (EC 2.3.1.51), no gene assigned.
- H+ + Myristoyl-ACP + 1-tetradecanoyl-sn-glycerol 3-phosphate <=> ACP + 1,2-ditetradecanoyl-sn-glycerol 3-phosphate in the cytosol. 1-tetradecanoyl-sn-glycerol 3-phosphate O-acyltransferase (n-C14:0) (EC 2.3.1.51), no gene assigned. MetaNetX MNXR120588.
- Glycerol-3-phosphate + Myristoyl-ACP <=> ACP + 1-tetradecanoyl-sn-glycerol 3-phosphate in the cytosol. glycerol-3-phosphate acyltransferase (C14:0) (EC 2.3.1.15), no gene assigned. MetaNetX MNXR120583.
- H+ + Myristoyl-CoA + 1-tetradecanoyl-sn-glycerol 3-phosphate => CoA + 1,2-ditetradecanoyl-sn-glycerol 3-phosphate in the cytosol. myristoyl-1-acylglycerol-3-phosphate O-acyltransferase (EC 2.3.1.51), no gene assigned. MetaNetX MNXR120587.
- Tetradecenoyl-ACP + 1-tetradec-7-enoyl-sn-glycerol 3-phosphate => ACP + 1,2-ditetradec-7-enoyl-sn-glycerol 3-phosphate in the cytosol. 1-tetradec-7-enoyl-sn-glycerol 3-phosphate O-acyltransferase (n-C14:1) (EC 2.3.1.51), no gene assigned.
- Palmitoyl-ACP + 1-hexadecanoyl-sn-glycerol 3-phosphate => ACP + 1,2-dihexadecanoyl-sn-glycerol 3-phosphate in the cytosol. 1-hexadecanoyl-sn-glycerol 3-phosphate O-acyltransferase (n-C16:0) (EC 2.3.1.51), no gene assigned.
- Hexadecenoyl-ACP + 1-hexadec-9-enoyl-sn-glycerol 3-phosphate => ACP + 1,2-dihexadec-9-enoyl-sn-glycerol 3-phosphate in the cytosol. 1-hexadec-7-enoyl-sn-glycerol 3-phosphate O-acyltransferase (n-C16:1) (EC 2.3.1.51), no gene assigned.
- H+ + Octadecanoyl-ACP + 1-octadecanoyl-sn-glycerol 3-phosphate => ACP + 1,2-dioctadecanoyl-sn-glycerol 3-phosphate in the cytosol. 1-octadecanoyl-sn-glycerol 3-phosphate O-acyltransferase (n-C18:0) (EC 2.3.1.51), no gene assigned.
- Octadecenoyl-ACP + 1-octadec-11-enoyl-sn-glycerol 3-phosphate => ACP + 1,2-dioctadec-11-enoyl-sn-glycerol 3-phosphate in the cytosol. 1-octadec-7-enoyl-sn-glycerol 3-phosphate O-acyltransferase (n-C18:1) (EC 2.3.1.51), no gene assigned.
- Glycerol-3-phosphate + Dodecanoyl-ACP => ACP + 1-dodecanoyl-sn-glycerol 3-phosphate in the cytosol. glycerol-3-phosphate acyltransferase (C12:0) (EC 2.3.1.15), no gene assigned.
- H+ + Glycerol-3-phosphate + Tetradecenoyl-ACP => ACP + 1-tetradec-7-enoyl-sn-glycerol 3-phosphate in the cytosol. glycerol-3-phosphate acyltransferase (C14:1) (EC 2.3.1.15), no gene assigned.
- H+ + Glycerol-3-phosphate + Palmitoyl-ACP => ACP + 1-hexadecanoyl-sn-glycerol 3-phosphate in the cytosol. glycerol-3-phosphate acyltransferase (C16:0) (EC 2.3.1.15), no gene assigned.
- CoA + 1-hexadecanoyl-sn-glycerol 3-phosphate => H+ + Glycerol-3-phosphate + Palmitoyl-CoA in the cytosol. glycerol-3-phosphate: acyl-coa acyltransferase (16:0) (EC 2.3.1.15), no gene assigned.
- H+ + Glycerol-3-phosphate + Hexadecenoyl-ACP => ACP + 1-hexadec-9-enoyl-sn-glycerol 3-phosphate in the cytosol. glycerol-3-phosphate acyltransferase (C16:1) (EC 2.3.1.15), no gene assigned.
- Glycerol-3-phosphate + Octadecanoyl-ACP => ACP + 1-octadecanoyl-sn-glycerol 3-phosphate in the cytosol. glycerol-3-phosphate acyltransferase (C18:0) (EC 2.3.1.15), no gene assigned.
- H+ + strcoa + 1-octadecanoyl-sn-glycerol 3-phosphate => CoA + 1,2-dioctadecanoyl-sn-glycerol 3-phosphate in the cytosol. stearoyl-1-acylglycerol-3-phosphate O-acyltransferase (EC 2.3.1.51), no gene assigned.
- H+ + Glycerol-3-phosphate + Octadecenoyl-ACP => ACP + 1-octadec-11-enoyl-sn-glycerol 3-phosphate in the cytosol. glycerol-3-phosphate acyltransferase (C18:1) (EC 2.3.1.15), no gene assigned.
- Glycerol-3-phosphate + Myristoyl-CoA => CoA + 1-tetradecanoyl-sn-glycerol 3-phosphate in the cytosol. myristoyl-glycerol-3-phosphate O-acyltransferase (EC 2.3.1.15), no gene assigned.
- Glycerol-3-phosphate + strcoa => CoA + 1-octadecanoyl-sn-glycerol 3-phosphate in the cytosol. acyl-CoA:sn-glycerol-3-phosphate 1-O-acyltransferase (EC 2.3.1.15), no gene assigned.
- Glycerol-3-phosphate + fa11coa => CoA + 1-isoheptadecanoyl-sn-glycerol 3-phosphate in the cytosol. isoheptadecanoyl-glycerol-3-phosphate O-acyltransferase (EC 2.3.1.15), no gene assigned.
- fa11coa + 1-isoheptadecanoyl-sn-glycerol 3-phosphate => H+ + CoA + 1,2-diisoheptadecanoyl-sn-glycerol 3-phosphate in the cytosol. isoheptadecanoyl-1-acylglycerol-3-phosphate O-acyltransferase (EC 2.3.1.51), no gene assigned.
- Glycerol-3-phosphate + fa12coa => CoA + 1-anteisoheptadecanoyl-sn-glycerol 3-phosphate in the cytosol. anteisoheptadecanoyl-glycerol-3-phosphate O-acyltransferase (EC 2.3.1.15), no gene assigned.
- fa12coa + 1-anteisoheptadecanoyl-sn-glycerol 3-phosphate => H+ + CoA + 1,2-dianteisoheptadecanoyl-sn-glycerol 3-phosphate in the cytosol. anteisoheptadecanoyl-1-acylglycerol-3-phosphate O-acyltransferase (EC 2.3.1.51), no gene assigned.
- Glycerol-3-phosphate + fa1coa => CoA + 1-isotetradecanoyl-sn-glycerol 3-phosphate in the cytosol. isotetradecanoyl-glycerol-3-phosphate O-acyltransferase (EC 2.3.1.15), no gene assigned.
- fa1coa + 1-isotetradecanoyl-sn-glycerol 3-phosphate => H+ + CoA + 1,2-diisotetradecanoyl-sn-glycerol 3-phosphate in the cytosol. isotetradecanoyl-1-acylglycerol-3-phosphate O-acyltransferase (EC 2.3.1.51), no gene assigned.
- Glycerol-3-phosphate + fa3coa => CoA + 1-isopentadecanoyl-sn-glycerol 3-phosphate in the cytosol. isopentadecanoyl-glycerol-3-phosphate O-acyltransferase (EC 2.3.1.15), no gene assigned.
- fa3coa + 1-isopentadecanoyl-sn-glycerol 3-phosphate => H+ + CoA + 1,2-diisopentadecanoyl-sn-glycerol 3-phosphate in the cytosol. isopentadecanoyl-1-acylglycerol-3-phosphate O-acyltransferase (EC 2.3.1.51), no gene assigned.
- Glycerol-3-phosphate + fa4coa => CoA + 1-anteisopentadecanoyl-sn-glycerol 3-phosphate in the cytosol. anteisopentadecanoyl-glycerol-3-phosphate O-acyltransferase (EC 2.3.1.15), no gene assigned.
- fa4coa + 1-anteisopentadecanoyl-sn-glycerol 3-phosphate => H+ + CoA + 1,2-dianteisopentadecanoyl-sn-glycerol 3-phosphate in the cytosol. anteisopentadecanoyl-1-acylglycerol-3-phosphate O-acyltransferase (EC 2.3.1.51), no gene assigned.
- Glycerol-3-phosphate + fa6coa => CoA + 1-isohexadecanoyl-sn-glycerol 3-phosphate in the cytosol. isohexadecanoyl-glycerol-3-phosphate O-acyltransferase (EC 2.3.1.15), no gene assigned.
- fa6coa + 1-isohexadecanoyl-sn-glycerol 3-phosphate => H+ + CoA + 1,2-diisohexadecanoyl-sn-glycerol 3-phosphate in the cytosol. isohexadecanoyl-1-acylglycerol-3-phosphate O-acyltransferase (EC 2.3.1.51), no gene assigned.
- Palmitoyl-CoA + 1-hexadecanoyl-sn-glycerol 3-phosphate => CoA + 1,2-dihexadecanoyl-sn-glycerol 3-phosphate in the cytosol. palmitoyl-1-acylglycerol-3-phosphate O-acyltransferase (EC 2.3.1.51), no gene assigned.